Phosphatidylcholine Biosynthesis PC(20:2(11Z,14Z)/14:0) (PW168181)

Organism: Rattus norvegicus
Category: Metabolic
Propagated by homology from PW015492

Reactions among these elements:
1. Ethanolamine + Adenosine triphosphate => O-Phosphoethanolamine + Adenosine diphosphate + Hydrogen Ion; catalysed by Choline/ethanolamine kinase (Chka)
2. Cytidine triphosphate + O-Phosphoethanolamine => Pyrophosphate + CDP-ethanolamine; catalysed by Ethanolamine-phosphate cytidylyltransferase (Pcyt2)
3. CDP-ethanolamine + DG(20:2(11Z,14Z)/14:0/0:0) => Cytidine monophosphate + PE(20:2(11Z,14Z)/14:0); catalysed by Choline/ethanolaminephosphotransferase
4. S-Adenosylmethionine + PE(20:2(11Z,14Z)/14:0) => S-Adenosylhomocysteine + PE-NMe(20:2(11Z,14Z)/14:0); catalysed by Phosphatidylethanolamine N-methyltransferase
5. PE-NMe(20:2(11Z,14Z)/14:0) + S-Adenosylmethionine => PE-NMe2(20:2(11Z,14Z)/14:0) + S-Adenosylhomocysteine; catalysed by Phosphatidylethanolamine N-methyltransferase
6. S-Adenosylmethionine + PE-NMe2(20:2(11Z,14Z)/14:0) => S-Adenosylhomocysteine + PC(20:2(11Z,14Z)/14:0); catalysed by Phosphatidylethanolamine N-methyltransferase
7. Choline + Adenosine triphosphate => Phosphorylcholine + Adenosine diphosphate; catalysed by Choline/ethanolamine kinase (Chka)
8. Phosphorylcholine + Cytidine triphosphate + Hydrogen Ion => CDP-Choline + Pyrophosphate; catalysed by Choline-phosphate cytidylyltransferase (Pcyt1a)
9. CDP-Choline + DG(20:2(11Z,14Z)/14:0/0:0) => Cytidine monophosphate + Hydrogen Ion + PC(20:2(11Z,14Z)/14:0); catalysed by Choline/ethanolaminephosphotransferase
10. Phosphorylcholine => CDP-Choline; catalysed by Choline-phosphate cytidylyltransferase A (Pcyt2)
11. PS(20:2(11Z,14Z)/14:0) => PE(20:2(11Z,14Z)/14:0) + Carbon dioxide; catalysed by Phosphatidylserine decarboxylase

Proteins:
Ethanolamine-phosphate cytidylyltransferase (Pcyt2, Q6AZ30); Ethanolamine-phosphate cytidylyltransferase (Pcyt2, O88637); Phosphatidylethanolamine N-methyltransferase (Pemt, Q08388); Phosphatidylethanolamine N-methyltransferase (Pemt, Q5BK89); Choline-phosphate cytidylyltransferase; Choline/ethanolamine kinase; Choline/EthanolaminePhosphoTransferase

Genes in the diagram:
Pcyt1b, Etnk2, Selenoi, Pisd

Metabolites:
Adenosine diphosphate; Adenosine triphosphate; Carbon dioxide; CDP-Choline; CDP-ethanolamine; Choline; Cytidine monophosphate; Cytidine triphosphate; DG(20:2(11Z,14Z)/14:0/0:0); Ethanolamine; Hydrogen Ion; O-Phosphoethanolamine; PC(20:2(11Z,14Z)/14:0); PE(20:2(11Z,14Z)/14:0); PE-NMe(20:2(11Z,14Z)/14:0); PE-NMe2(20:2(11Z,14Z)/14:0); Phosphorylcholine; PS(20:2(11Z,14Z)/14:0); Pyrophosphate; S-Adenosylhomocysteine; S-Adenosylmethionine

Summary:
Phosphatidylcholines (PC) are a class of phospholipids that incorporate a phosphocholine headgroup into a diacylglycerol backbone. They are the most abundant phospholipid in eukaryotic cell membranes and has both structural and signalling roles. In eukaryotes, there exist two phosphatidylcholine biosynthesis pathways: the Kennedy pathway and the methylation pathway. The Kennedy pathway begins with the direct phosphorylation of free choline into phosphocholine followed by conversion into CDP-choline and subsequently phosphatidylcholine. It is the major synthesis route in animals. The methylation pathway involves the 3 successive methylations of phosphatidylethanolamine to form phosphatidylcholine. The first reaction of the Kennedy pathway involves the cytosol-localized enzyme choline/ethanolamine kinase catalyzing the conversion of choline into phosphocholine. Second, choline-phosphate cytidylyltransferase, localized to the endoplasmic reticulum membrane, catalyzes the conversion of phosphocholine to CDP-choline. Last, choline/ethanolaminephosphotransferase catalyzes phosphatidylcholine biosynthesis from CDP-choline. It requires either magnesium or manganese ions as cofactors. A parallel Kennedy pathway forms phosphatidylethanolamine from ethanolamine - the only difference being a different enzyme, ethanolamine-phosphate cytidylyltransferase, catalyzing the second step. Phosphatidylethanolamine is also synthesized from phosphatidylserine in the mitochondrial membrane by phosphatidylserine decarboxylase. Phosphatidylethanolamine funnels into the methylation pathway in which phosphatidylethanolamine N-methyltransferase (PEMT) then catalyzes three sequential N-methylation steps to convert phosphatidylethanolamine to phosphatidylcholine. PEMT uses S-adenosyl-L-methionine as a methyl donor.